Ethylbenzene degradation in Amycolatopsis mediterranei S699
Subsystem of Path2Models BMID000000140876, a genome-scale metabolic model of Amycolatopsis mediterranei S699. It holds 1 reaction and 3 genes.
The model assigns no subsystems; reactions are grouped by the KEGG pathway of their KEGG reaction, so a group may be only a fragment of its pathway. Arrows are two-way because the pipeline did not curate directions.

1. R05440, EC 1.14.12.-
   H(+) + NADH(2-) + ethylbenzene + dioxygen ⇌ cis-1,2-dihydro-3-ethylcatechol + NAD(+)  (intracellular)
   Genes: RAM_RS22005 [RAM_22320] or RAM_RS38085 [RAM_38855] or RAM_RS40260 [RAM_41075]
   KEGG R05440